Cardiolipin Biosynthesis CL(8:0/14:0/16:0/16:0) (SMP0674214)

Organism: Rattus norvegicus
Category: Metabolite Pathway / Metabolic
Propagated by homology from SMP0230185

Summary
Cardiolipin (CL) is an important component of the inner mitochondrial membrane where it constitutes about 20% of the total lipid composition. It is essential for the optimal function of numerous enzymes that are involved in mitochondrial energy metabolism (Wikipedia). Cardiolipin biosynthesis occurs mainly in the mitochondria, but there also exists an alternative synthesis route for CDP-diacylglycerol that takes place in the endoplasmic reticulum. This second route may supplement this pathway. All membrane-localized enzymes are coloured dark green in the image. First, dihydroxyacetone phosphate (or glycerone phosphate) from glycolysis is used by the cytosolic enzyme glycerol-3-phosphate dehydrogenase [NAD(+)] to synthesize sn-glycerol 3-phosphate. Second, the mitochondrial outer membrane enzyme glycerol-3-phosphate acyltransferase esterifies an acyl-group to the sn-1 position of sn-glycerol 3-phosphate to form 1-acyl-sn-glycerol 3-phosphate (lysophosphatidic acid or LPA). Third, the enzyme 1-acyl-sn-glycerol-3-phosphate acyltransferase converts LPA into phosphatidic acid (PA or 1,2-diacyl-sn-glycerol 3-phosphate) by esterifying an acyl-group to the sn-2 position of the glycerol backbone. PA is then transferred to the inner mitochondrial membrane to continue cardiolipin synthesis. Fourth, magnesium-dependent phosphatidate cytidylyltransferase catalyzes the conversion of PA into CDP-diacylglycerol. Fifth, CDP-diacylglycerol--glycerol-3-phosphate 3-phosphatidyltransferase synthesizes phosphatidylglycerophosphate (PGP). Sixth, phosphatidylglycerophosphatase and protein-tyrosine phosphatase dephosphorylates PGP to form phosphatidylglycerol (PG). Last, cardiolipin synthase catalyzes the synthesis of cardiolipin by transferring a phosphatidyl group from a second CDP-diacylglycerol to PG. It requires a divalent metal cation cofactor.

References
PMID 15057822, PMID 22673903, PMID 15489334, PMID 15632090